Gut microbiome atlas model msp_0611: Pyruvate metabolism
Organism: Bacteroidales bacterium H2 / [Prevotella] sp. CAG:251 (metagenomic species pangenome msp_0611)
7 reactions.
The model file names no subsystems; reactions are grouped by the subsystem or pathway that their identifiers have in BiGG, VMH, KEGG or MetaCyc, so a group may be only a fragment of its pathway.

reaction | equation | compartment | EC | gene rule | PMID
rxn00151: ATP:pyruvate,orthophosphate phosphotransferase | PPi + AMP + Phosphoenolpyruvate => ATP + Phosphate + Pyruvate + H+ | cytosol | 2.7.9.1 | - | -
rxn00159: (S)-Malate:NADP+ oxidoreductase(oxaloacetate-decarboxylating) | NAD + L-Malate <=> NADH + CO2 + Pyruvate | cytosol | 1.1.1.38, 1.1.1.39, 1.1.1.40, 4.1.1.3 | - | -
rxn00161: (S)-Malate:NADP+ oxidoreductase(oxaloacetate-decarboxylating) | NADP + L-Malate <=> NADPH + CO2 + Pyruvate | cytosol | 1.1.1.38, 1.1.1.39, 1.1.1.40, 4.1.1.3 | - | -
rxn00162: Oxaloacetate carboxy-lyase | Oxaloacetate + H+ => CO2 + Pyruvate | cytosol | 4.1.1.3 | - | -
rxn00170: Acetyl-CoA hydrolase | H2O + Acetyl-CoA => CoA + Acetate + H+ | cytosol | 3.1.2.1 | - | -
rxn01274: S-(2-Hydroxyacyl)glutathione hydrolase | H2O + (R)-S-Lactoylglutathione => GSH + H+ + D-Lactate | cytosol | 3.1.2.6 | - | -
rxn01834: (R)-S-Lactoylglutathione methylglyoxal-lyase (isomerizing) | (R)-S-Lactoylglutathione => GSH + 2-Oxopropanal | cytosol | 4.4.1.5 | - | -